Transport, periplasmatic in Pseudomonas stutzeri CCUG 29243 (part 2 of 2)
Subsystem of AGORA2 Pseudomonas stutzeri CCUG 29243, a genome-scale metabolic model of Pseudomonas stutzeri CCUG 29243, version 2.01. It holds 303 reactions.
Reactions are grouped by the subsystem they have in other AGORA2 strains.

151. hexanesulfonate transport via ABC system, periplasmatic
   ATP [cytoplasm] + H2O [cytoplasm] + hexanesulfonate [periplasm] => ADP [cytoplasm] + H+ [cytoplasm] + hexanesulfonate [cytoplasm] + phosphate [cytoplasm]

152. Mercury (Hg+2) ABC transporter, periplasmatic
   ATP [cytoplasm] + H2O [cytoplasm] + Hg2+ [cytoplasm] => ADP [cytoplasm] + H+ [cytoplasm] + Hg2+ [periplasm] + phosphate [cytoplasm]

153. Hg2+ diffusion extracellular to periplasm
   Hg2+ [extracellular] <=> Hg2+ [periplasm]

154. L-histidine diffusion extracellular to periplasm
   L-histidine [extracellular] <=> L-histidine [periplasm]

155. L-histidine transport via ABC system, periplasmatic, EC 3.6.3.21
   ATP [cytoplasm] + H2O [cytoplasm] + L-histidine [periplasm] => ADP [cytoplasm] + H+ [cytoplasm] + L-histidine [cytoplasm] + phosphate [cytoplasm]

156. Hypoxanthine diffusion extracellular to periplasm
   Hypoxanthine [extracellular] <=> Hypoxanthine [periplasm]

157. Hypoxanthine Transport, periplasmatic
   Hypoxanthine [periplasm] <=> Hypoxanthine [cytoplasm]

158. proton diffusion extracellular to periplasm
   H+ [extracellular] <=> H+ [periplasm]

159. L-isoleucine diffusion extracellular to periplasm
   L-isoleucine [extracellular] <=> L-isoleucine [periplasm]

160. L-isoleucine transport via ABC system, periplasmatic
   ATP [cytoplasm] + H2O [cytoplasm] + L-isoleucine [periplasm] => ADP [cytoplasm] + H+ [cytoplasm] + L-isoleucine [cytoplasm] + phosphate [cytoplasm]

161. L-isoleucine reversible transport via proton symport, periplasmatic
   H+ [periplasm] + L-isoleucine [periplasm] <=> H+ [cytoplasm] + L-isoleucine [cytoplasm]

162. Transport of L-Isoleucine  via Sodium Symport, periplasmatic
   L-isoleucine [periplasm] + Sodium [periplasm] => L-isoleucine [cytoplasm] + Sodium [cytoplasm]

163. Isethionic acid diffusion extracellular to periplasm
   Isethionic acid [extracellular] <=> Isethionic acid [periplasm]

164. isethionate transport via ABC system, periplasmatic
   ATP [cytoplasm] + H2O [cytoplasm] + Isethionic acid [periplasm] => ADP [cytoplasm] + H+ [cytoplasm] + Isethionic acid [cytoplasm] + phosphate [cytoplasm]

165. D-lactate diffusion extracellular to periplasm
   D-lactate [extracellular] <=> D-lactate [periplasm]

166. D-Lactate Transport via Proton Symport, periplasmatic
   H+ [periplasm] + D-lactate [periplasm] <=> H+ [cytoplasm] + D-lactate [cytoplasm]

167. L-lactate diffusion extracellular to periplasm
   L-lactate [extracellular] <=> L-lactate [periplasm]

168. L-Lactate Reversible Transport via Proton Symport, periplasmatic
   H+ [periplasm] + L-lactate [periplasm] <=> H+ [cytoplasm] + L-lactate [cytoplasm]

169. L-cysteate(1-) diffusion extracellular to periplasm
   L-cysteate(1-) [extracellular] <=> L-cysteate(1-) [periplasm]

170. L-cysteate transport via ABC system, periplasmatic
   L-cysteate(1-) [periplasm] + ATP [cytoplasm] + H2O [cytoplasm] => L-cysteate(1-) [cytoplasm] + ADP [cytoplasm] + H+ [cytoplasm] + phosphate [cytoplasm]

171. L-leucine diffusion extracellular to periplasm
   L-leucine [extracellular] <=> L-leucine [periplasm]

172. L-leucine transport via ABC system, periplasmatic
   ATP [cytoplasm] + H2O [cytoplasm] + L-leucine [periplasm] => ADP [cytoplasm] + H+ [cytoplasm] + L-leucine [cytoplasm] + phosphate [cytoplasm]

173. L-leucine reversible transport via proton symport, periplasmatic
   H+ [periplasm] + L-leucine [periplasm] <=> H+ [cytoplasm] + L-leucine [cytoplasm]

174. Transport of L-Leucine via Sodium Symport, periplasmatic
   L-leucine [periplasm] + Sodium [periplasm] => L-leucine [cytoplasm] + Sodium [cytoplasm]

175. L-lysine diffusion extracellular to periplasm
   L-lysine [extracellular] <=> L-lysine [periplasm]

176. L-lysine transport out via proton antiport reversible, periplasmatic
   H+ [periplasm] + L-lysine [cytoplasm] <=> H+ [cytoplasm] + L-lysine [periplasm]

177. Maltohexaose diffusion extracellular to periplasm
   Maltohexaose [extracellular] <=> Maltohexaose [periplasm]

178. maltohexaose transport via ABC system, periplasmatic
   ATP [cytoplasm] + H2O [cytoplasm] + Maltohexaose [periplasm] => ADP [cytoplasm] + H+ [cytoplasm] + Maltohexaose [cytoplasm] + phosphate [cytoplasm]

179. maltotriose diffusion extracellular to periplasm
   maltotriose [extracellular] <=> maltotriose [periplasm]

180. Maltotriose transport via ABC system, periplasmatic, EC 3.6.3
   ATP [cytoplasm] + H2O [cytoplasm] + maltotriose [periplasm] => ADP [cytoplasm] + H+ [cytoplasm] + maltotriose [cytoplasm] + phosphate [cytoplasm]

181. Maltose diffusion extracellular to periplasm
   Maltose [extracellular] <=> Maltose [periplasm]

182. maltose transport via ABC system, periplasmatic, EC 3.6.3.19
   ATP [cytoplasm] + H2O [cytoplasm] + Maltose [periplasm] => ADP [cytoplasm] + H+ [cytoplasm] + Maltose [cytoplasm] + phosphate [cytoplasm]

183. maltose transport via PEP:Pyr PTS, periplasmatic
   Maltose [periplasm] + Phosphoenolpyruvate [cytoplasm] => Maltose 6-phosphate [cytoplasm] + Pyruvate [cytoplasm]

184. (S)-malate(2-) diffusion extracellular to periplasm
   L-malate [extracellular] <=> L-malate [periplasm]

185. L-malate reversible transport via proton symport, periplasmatic
   H+ [periplasm] + L-malate [periplasm] <=> H+ [cytoplasm] + L-malate [cytoplasm]

186. D-Mannose diffusion extracellular to periplasm
   D-Mannose [extracellular] <=> D-Mannose [periplasm]

187. D-mannose transport via PEP:Pyr PTS, periplasmatic
   D-Mannose [periplasm] + Phosphoenolpyruvate [cytoplasm] => D-Mannose 6-phosphate [cytoplasm] + Pyruvate [cytoplasm]

188. methanol diffusion extracellular to periplasm
   methanol [extracellular] <=> methanol [periplasm]

189. Methanol Diffusion, periplasmatic
   methanol [periplasm] <=> methanol [cytoplasm]

190. L-methionyl-L-alanine diffusion extracellular to periplasm
   L-methionyl-L-alanine [extracellular] <=> L-methionyl-L-alanine [periplasm]

191. L-methionyl-L-alanine transport via ABC system, periplasmatic
   ATP [cytoplasm] + H2O [cytoplasm] + L-methionyl-L-alanine [periplasm] => ADP [cytoplasm] + H+ [cytoplasm] + L-methionyl-L-alanine [cytoplasm] + phosphate [cytoplasm]

192. L-methionine-R-sulfoxide diffusion extracellular to periplasm
   L-methionine-R-sulfoxide [extracellular] <=> L-methionine-R-sulfoxide [periplasm]

193. L-methionine R-oxide transport via ABC system, periplasmatic
   ATP [cytoplasm] + H2O [cytoplasm] + L-methionine-R-sulfoxide [periplasm] => ADP [cytoplasm] + H+ [cytoplasm] + L-methionine-R-sulfoxide [cytoplasm] + phosphate [cytoplasm]

194. L-Methionine Sulfoxide diffusion extracellular to periplasm
   L-Methionine Sulfoxide [extracellular] <=> L-Methionine Sulfoxide [periplasm]

195. L-methionine S-oxide transport via ABC system, periplasmatic
   ATP [cytoplasm] + H2O [cytoplasm] + L-Methionine Sulfoxide [periplasm] => ADP [cytoplasm] + H+ [cytoplasm] + L-Methionine Sulfoxide [cytoplasm] + phosphate [cytoplasm]

196. D-Methionine diffusion extracellular to periplasm
   D-Methionine [extracellular] <=> D-Methionine [periplasm]

197. D-methionine transport via ABC system, periplasmatic
   ATP [cytoplasm] + H2O [cytoplasm] + D-Methionine [periplasm] => ADP [cytoplasm] + H+ [cytoplasm] + D-Methionine [cytoplasm] + phosphate [cytoplasm]

198. L-methionine diffusion extracellular to periplasm
   L-methionine [extracellular] <=> L-methionine [periplasm]

199. L-methionine transport via ABC system, periplasmatic
   ATP [cytoplasm] + H2O [cytoplasm] + L-methionine [periplasm] => ADP [cytoplasm] + H+ [cytoplasm] + L-methionine [cytoplasm] + phosphate [cytoplasm]

200. magnesium diffusion extracellular to periplasm
   magnesium [extracellular] <=> magnesium [periplasm]

201. magnesium transport via ABC system, periplasmatic
   ATP [cytoplasm] + H2O [cytoplasm] + magnesium [periplasm] => ADP [cytoplasm] + H+ [cytoplasm] + magnesium [cytoplasm] + phosphate [cytoplasm]

202. magnesium transport in/out via permease (no H+), periplasmatic
   magnesium [cytoplasm] <=> magnesium [periplasm]

203. Menaquinone Secretion/ Uptake (Menaquinone 8), periplasmatic
   Menaquinone 8 [cytoplasm] <=> Menaquinone 8 [periplasm]

204. Menaquinone 8 diffusion extracellular to periplasm
   Menaquinone 8 [extracellular] <=> Menaquinone 8 [periplasm]

205. Mn2+ diffusion extracellular to periplasm
   Mn2+ [extracellular] <=> Mn2+ [periplasm]

206. manganese transport in via proton symport, periplasmatic
   H+ [periplasm] + Mn2+ [periplasm] => H+ [cytoplasm] + Mn2+ [cytoplasm]

207. D-Mannitol diffusion extracellular to periplasm
   D-Mannitol [extracellular] <=> D-Mannitol [periplasm]

208. mannitol transport via PEP:Pyr PTS, periplasmatic
   D-Mannitol [periplasm] + Phosphoenolpyruvate [cytoplasm] => D-Mannitol 1-phosphate [cytoplasm] + Pyruvate [cytoplasm]

209. 3-(n-Morpholino)Propanesulfonic Acid diffusion extracellular to periplasm
   3-(n-Morpholino)Propanesulfonic Acid [extracellular] <=> 3-(n-Morpholino)Propanesulfonic Acid [periplasm]

210. MOPS transport via ABC system, periplasmatic
   ATP [cytoplasm] + H2O [cytoplasm] + 3-(n-Morpholino)Propanesulfonic Acid [periplasm] => ADP [cytoplasm] + H+ [cytoplasm] + 3-(n-Morpholino)Propanesulfonic Acid [cytoplasm] + phosphate [cytoplasm]

211. methanesulfonate diffusion extracellular to periplasm
   methanesulfonate [extracellular] <=> methanesulfonate [periplasm]

212. methanesulfonate transport via ABC system (periplasm), periplasmatic
   ATP [cytoplasm] + H2O [cytoplasm] + methanesulfonate [periplasm] => ADP [cytoplasm] + H+ [cytoplasm] + methanesulfonate [cytoplasm] + phosphate [cytoplasm]

213. Nitrous oxide diffusion extracellular to periplasm
   Nitrous oxide [extracellular] <=> Nitrous oxide [periplasm]

214. Nitrogen diffusion extracellular to periplasm
   Nitrogen [extracellular] <=> Nitrogen [periplasm]

215. Sodium diffusion extracellular to periplasm
   Sodium [extracellular] <=> Sodium [periplasm]

216. Sodium Proton Antiporter (H:Na Is 1:1), periplasmatic
   H+ [periplasm] + Sodium [cytoplasm] <=> H+ [cytoplasm] + Sodium [periplasm]

217. Nitrosochloramphenicol diffusion extracellular to periplasm
   Nitrosochloramphenicol [extracellular] <=> Nitrosochloramphenicol [periplasm]

218. Nitrosochloramphenicol transport, reversible, hypothetical reaction, periplasmatic
   Nitrosochloramphenicol [periplasm] <=> Nitrosochloramphenicol [cytoplasm]

219. Transport of Ammonium ion, periplasmatic
   Ammonium [periplasm] <=> Ammonium [cytoplasm]

220. Ammonium diffusion extracellular to periplasm
   Ammonium [extracellular] <=> Ammonium [periplasm]

221. NMN diffusion extracellular to periplasm
   NMN [extracellular] <=> NMN [periplasm]

222. NMN permease, periplasmatic
   NMN [periplasm] => NMN [cytoplasm]

223. Nitrite diffusion extracellular to periplasm
   Nitrite [extracellular] <=> Nitrite [periplasm]

224. Nitrate diffusion extracellular to periplasm
   Nitrate [extracellular] <=> Nitrate [periplasm]

225. nitrate transport via ABC system, periplasmatic, EC 3.6.3.26
   ATP [cytoplasm] + H2O [cytoplasm] + Nitrate [periplasm] => ADP [cytoplasm] + H+ [cytoplasm] + Nitrate [cytoplasm] + phosphate [cytoplasm]

226. nitrate transport in via proton symport, periplasmatic
   H+ [periplasm] + Nitrate [periplasm] => H+ [cytoplasm] + Nitrate [cytoplasm]

227. nitrate transport in via nitrite antiport, periplasmatic
   Nitrite [cytoplasm] + Nitrate [periplasm] => Nitrite [periplasm] + Nitrate [cytoplasm]

228. Nitric oxide diffusion extracellular to periplasm
   Nitric oxide [extracellular] <=> Nitric oxide [periplasm]

229. Nitrazepam, Benzalin, Neozepam diffusion extracellular to periplasm
   Nitrazepam, Benzalin, Neozepam [extracellular] <=> Nitrazepam, Benzalin, Neozepam [periplasm]

230. Nitrazepam transport, reversible, hypothetical reaction, periplasmatic
   Nitrazepam, Benzalin, Neozepam [periplasm] <=> Nitrazepam, Benzalin, Neozepam [cytoplasm]

231. O2 transport in via diffusion, periplasmatic
   O2 [periplasm] => O2 [cytoplasm]

232. O2 diffusion extracellular to periplasm
   O2 [extracellular] <=> O2 [periplasm]

233. octadecanoate (n-C18:0) diffusion extracellular to periplasm
   octadecanoate (n-C18:0) [extracellular] <=> octadecanoate (n-C18:0) [periplasm]

234. Octadecanoate transport via proton symport, periplasmatic
   H+ [periplasm] + octadecanoate (n-C18:0) [periplasm] => H+ [cytoplasm] + octadecanoate (n-C18:0) [cytoplasm]

235. Ornithine diffusion extracellular to periplasm
   Ornithine [extracellular] <=> Ornithine [periplasm]

236. Oxalate secretion by diffusion, periplasmatic
   oxalate(2-) [cytoplasm] => oxalate(2-) [periplasm]

237. oxalate(2-) diffusion extracellular to periplasm
   oxalate(2-) [extracellular] <=> oxalate(2-) [periplasm]

238. Lead diffusion extracellular to periplasm
   Lead [extracellular] <=> Lead [periplasm]

239. Lead (Pb+2) ABC transporter, periplasmatic
   ATP [cytoplasm] + H2O [cytoplasm] + Lead [cytoplasm] => ADP [cytoplasm] + H+ [cytoplasm] + Lead [periplasm] + phosphate [cytoplasm]

240. Protoheme diffusion extracellular to periplasm
   Protoheme [extracellular] <=> Protoheme [periplasm]

241. Heme transport via ABC system, periplasmatic
   ATP [cytoplasm] + H2O [cytoplasm] + Protoheme [periplasm] => ADP [cytoplasm] + H+ [cytoplasm] + Protoheme [cytoplasm] + phosphate [cytoplasm]

242. L-phenylalanine diffusion extracellular to periplasm
   L-phenylalanine [extracellular] <=> L-phenylalanine [periplasm]

243. L-phenylalanine reversible transport via proton symport, periplasmatic
   H+ [periplasm] + L-phenylalanine [periplasm] <=> H+ [cytoplasm] + L-phenylalanine [cytoplasm]

244. Pimelate diffusion extracellular to periplasm
   Pimelate [extracellular] <=> Pimelate [periplasm]

245. pimelate transport via diffusion, reversible, periplasmatic
   Pimelate [periplasm] <=> Pimelate [cytoplasm]

246. phosphate transport via ABC system, periplasmatic
   ATP [cytoplasm] + H2O [cytoplasm] + phosphate [periplasm] => ADP [cytoplasm] + H+ [cytoplasm] + 2 phosphate [cytoplasm]

247. PIt6b irreversible, periplasmatic
   H+ [periplasm] + phosphate [periplasm] => H+ [cytoplasm] + phosphate [cytoplasm]

248. PIt7ir, periplasmatic
   3 Sodium [periplasm] + phosphate [periplasm] => 3 Sodium [cytoplasm] + phosphate [cytoplasm]

249. hydrogenphosphate diffusion extracellular to periplasm
   phosphate [extracellular] <=> phosphate [periplasm]

250. (R)-Pantothenate diffusion extracellular to periplasm
   (R)-Pantothenate [extracellular] <=> (R)-Pantothenate [periplasm]

251. Pantothenate sodium symporter, periplasmatic
   Sodium [periplasm] + (R)-Pantothenate [periplasm] => Sodium [cytoplasm] + (R)-Pantothenate [cytoplasm]

252. Diphosphate export via proton symport, periplasmatic
   H+ [cytoplasm] + Diphosphate [cytoplasm] => H+ [periplasm] + Diphosphate [periplasm]

253. Diphosphate diffusion extracellular to periplasm
   Diphosphate [extracellular] <=> Diphosphate [periplasm]

254. L-proline diffusion extracellular to periplasm
   L-proline [extracellular] <=> L-proline [periplasm]

255. L-Proline Reversible Transport via Proton Symport, periplasmatic
   H+ [periplasm] + L-proline [periplasm] <=> H+ [cytoplasm] + L-proline [cytoplasm]

256. Na+/Proline-L Symporter, periplasmatic
   Sodium [periplasm] + L-proline [periplasm] => Sodium [cytoplasm] + L-proline [cytoplasm]

257. Putrescine diffusion extracellular to periplasm
   Putrescine [extracellular] <=> Putrescine [periplasm]

258. Putrescine-ABC transport, periplasmatic, EC 3.6.3.31
   ATP [cytoplasm] + H2O [cytoplasm] + Putrescine [periplasm] => ADP [cytoplasm] + H+ [cytoplasm] + phosphate [cytoplasm] + Putrescine [cytoplasm]

259. putrescine excretion (cytosol to extracellular), periplasmatic
   Putrescine [cytoplasm] => Putrescine [periplasm]

260. pyruvate diffusion extracellular to periplasm
   Pyruvate [extracellular] <=> Pyruvate [periplasm]

261. Riboflavin diffusion extracellular to periplasm
   Riboflavin [extracellular] <=> Riboflavin [periplasm]

262. riboflavin transport in via proton symport reversible, periplasmatic
   H+ [periplasm] + Riboflavin [periplasm] <=> H+ [cytoplasm] + Riboflavin [cytoplasm]

263. D-ribose diffusion extracellular to periplasm
   D-ribose [extracellular] <=> D-ribose [periplasm]

264. D-ribose transport via ABC system, periplasmatic, EC 3.6.3.17
   ATP [cytoplasm] + H2O [cytoplasm] + D-ribose [periplasm] => ADP [cytoplasm] + H+ [cytoplasm] + phosphate [cytoplasm] + D-ribose [cytoplasm]

265. D-ribose transport out via ABC system, periplasmatic
   ATP [cytoplasm] + H2O [cytoplasm] + D-ribose [cytoplasm] => ADP [cytoplasm] + H+ [cytoplasm] + phosphate [cytoplasm] + D-ribose [periplasm]

266. Salicin diffusion extracellular to periplasm
   Salicin [extracellular] <=> Salicin [periplasm]

267. salicin transport via PEP:Pyr PTS, periplasmatic
   Phosphoenolpyruvate [cytoplasm] + Salicin [periplasm] => Pyruvate [cytoplasm] + Salicin 6-phosphate [cytoplasm]

268. D-glucitol diffusion extracellular to periplasm
   D-glucitol [extracellular] <=> D-glucitol [periplasm]

269. D sorbitol transport via PEPPyr PTS, periplasmatic
   Phosphoenolpyruvate [cytoplasm] + D-glucitol [periplasm] => Pyruvate [cytoplasm] + D-Sorbitol 6-phosphate [cytoplasm]

270. L-serine diffusion extracellular to periplasm
   L-serine [extracellular] <=> L-serine [periplasm]

271. L-serine reversible transport via proton symport, periplasmatic
   H+ [periplasm] + L-serine [periplasm] <=> H+ [cytoplasm] + L-serine [cytoplasm]

272. sulfate diffusion extracellular to periplasm
   sulfate [extracellular] <=> sulfate [periplasm]

273. sulfate transport in via proton symport, periplasmatic
   H+ [periplasm] + sulfate [periplasm] <=> H+ [cytoplasm] + sulfate [cytoplasm]

274. Spermidine diffusion extracellular to periplasm
   Spermidine [extracellular] <=> Spermidine [periplasm]

275. spermidine transport via ABC system, periplasmatic, EC 3.6.3.31
   ATP [cytoplasm] + H2O [cytoplasm] + Spermidine [periplasm] => ADP [cytoplasm] + H+ [cytoplasm] + phosphate [cytoplasm] + Spermidine [cytoplasm]

276. starch, structure 1 (1,6-{7[1,4-Glc], 4[1,4-Glc]}) diffusion extracellular to periplasm
   starch, structure 1 (1,6-{7[1,4-Glc], 4[1,4-Glc]}) [extracellular] <=> starch, structure 1 (1,6-{7[1,4-Glc], 4[1,4-Glc]}) [periplasm]

277. starch, structure 2 (1,6-{2[1,4-Glc], [1,4-Glc]}) diffusion extracellular to periplasm
   starch, structure 2 (1,6-{2[1,4-Glc], [1,4-Glc]}) [extracellular] <=> starch, structure 2 (1,6-{2[1,4-Glc], [1,4-Glc]}) [periplasm]

278. Succinate diffusion extracellular to periplasm
   Succinate [extracellular] <=> Succinate [periplasm]

279. succinate transport via proton symport, periplasmatic
   H+ [periplasm] + Succinate [periplasm] <=> H+ [cytoplasm] + Succinate [cytoplasm]

280. Sucrose diffusion extracellular to periplasm
   Sucrose [extracellular] <=> Sucrose [periplasm]

281. sucrose transport via PEP:Pyr PTS, periplasmatic
   Phosphoenolpyruvate [cytoplasm] + Sucrose [periplasm] => Pyruvate [cytoplasm] + Sucrose 6-phosphate [cytoplasm]

282. sulfoacetate diffusion extracellular to periplasm
   sulfoacetate [extracellular] <=> sulfoacetate [periplasm]

283. sulfoacetate transport via ABC system, periplasmatic
   ATP [cytoplasm] + H2O [cytoplasm] + sulfoacetate [periplasm] => ADP [cytoplasm] + H+ [cytoplasm] + phosphate [cytoplasm] + sulfoacetate [cytoplasm]

284. Taurine diffusion extracellular to periplasm
   Taurine [extracellular] <=> Taurine [periplasm]

285. taurine transport via ABC system, periplasmatic, EC 3.6.3.36
   ATP [cytoplasm] + H2O [cytoplasm] + Taurine [periplasm] => ADP [cytoplasm] + H+ [cytoplasm] + phosphate [cytoplasm] + Taurine [cytoplasm]

286. Thiamin diffusion extracellular to periplasm
   Thiamin [extracellular] <=> Thiamin [periplasm]

287. thiamine transport via ABC system, periplasmatic
   ATP [cytoplasm] + H2O [cytoplasm] + Thiamin [periplasm] => ADP [cytoplasm] + H+ [cytoplasm] + phosphate [cytoplasm] + Thiamin [cytoplasm]

288. Trehalose diffusion extracellular to periplasm
   Trehalose [extracellular] <=> Trehalose [periplasm]

289. trehalose transport via PEP:Pyr PTS, periplasmatic, EC 2.7.1.69
   Phosphoenolpyruvate [cytoplasm] + Trehalose [periplasm] => Pyruvate [cytoplasm] + alpha,alpha-Trehalose 6-phosphate [cytoplasm]

290. L-tryptophan diffusion extracellular to periplasm
   L-tryptophan [extracellular] <=> L-tryptophan [periplasm]

291. L-tryptophan reversible transport via proton symport, periplasmatic
   H+ [periplasm] + L-tryptophan [periplasm] <=> H+ [cytoplasm] + L-tryptophan [cytoplasm]

292. tetradecanoate (n-C14:0) diffusion extracellular to periplasm
   tetradecanoate (n-C14:0) [extracellular] <=> tetradecanoate (n-C14:0) [periplasm]

293. Tetradecanoate transport via proton symport, periplasmatic
   H+ [periplasm] + tetradecanoate (n-C14:0) [periplasm] => H+ [cytoplasm] + tetradecanoate (n-C14:0) [cytoplasm]

294. L-tyrosine diffusion extracellular to periplasm
   L-tyrosine [extracellular] <=> L-tyrosine [periplasm]

295. L-tyrosine reversible transport via proton symport, periplasmatic
   H+ [periplasm] + L-tyrosine [periplasm] <=> H+ [cytoplasm] + L-tyrosine [cytoplasm]

296. uracil diffusion extracellular to periplasm
   uracil [extracellular] <=> uracil [periplasm]

297. uracil transport in via proton symport, periplasmatic
   H+ [periplasm] + uracil [periplasm] => H+ [cytoplasm] + uracil [cytoplasm]

298. L-valine diffusion extracellular to periplasm
   L-valine [extracellular] <=> L-valine [periplasm]

299. L-valine transport via ABC system, periplasmatic
   ATP [cytoplasm] + H2O [cytoplasm] + L-valine [periplasm] => ADP [cytoplasm] + H+ [cytoplasm] + phosphate [cytoplasm] + L-valine [cytoplasm]

300. L-valine reversible transport via proton symport, periplasmatic
   H+ [periplasm] + L-valine [periplasm] <=> H+ [cytoplasm] + L-valine [cytoplasm]

301. L-Valine Transport in via Sodium Symport, periplasmatic
   Sodium [periplasm] + L-valine [periplasm] => Sodium [cytoplasm] + L-valine [cytoplasm]

302. Xanthine diffusion extracellular to periplasm
   Xanthine [extracellular] <=> Xanthine [periplasm]

303. xanthine transport in via proton symport, periplasmatic
   H+ [periplasm] + Xanthine [periplasm] <=> H+ [cytoplasm] + Xanthine [cytoplasm]